# Pantothenate and CoA biosynthesis - Rickettsia rickettsii Morgan
KEGG pathway rrm00770
Organism: Rickettsia rickettsii Morgan (Prokaryotes > Bacteria > Alphaproteobacteria > Rickettsia)
The steps and any description are KEGG's general ones. This genome's genes are matched to them by orthology.
Class: Metabolism > Metabolism of cofactors and vitamins

## Reactions
* L-Valine <=> 3-Methyl-2-oxobutanoic acid. L-Valine + 2-Oxoglutarate <=> 3-Methyl-2-oxobutanoic acid + L-Glutamate (R01214, EC 2.6.1.42). Catalysed by branched-chain amino acid aminotransferase: RRM_03195.
* Dephospho-CoA => CoA. ATP + Dephospho-CoA <=> ADP + CoA (R00130, EC 2.7.1.24). Catalysed by dephospho-CoA kinase: RRM_05775.
* CoA + Apo-[acyl-carrier protein] => Acyl-carrier protein + Adenosine 3',5'-bisphosphate. CoA + Apo-[acyl-carrier protein] <=> Adenosine 3',5'-bisphosphate + Acyl-carrier protein (R01625, EC 2.7.8.7). Catalysed by holo-[acyl-carrier protein] synthase: RRM_04595.
